EMBL GEMs Lactobacillus hilgardii DSM 20176 ATCC 8290: Butanoate metabolism
Organism: Lactobacillus hilgardii DSM 20176 ATCC 8290
6 reactions and 3 genes.
The model file names no subsystems; reactions are grouped by the subsystem or pathway that their identifiers have in BiGG, VMH, KEGG or MetaCyc, so a group may be only a fragment of its pathway.

1. R R  butanediol dehydrogenase (BTDD_RR), EC 1.1.1.4
   NAD+ + R R 2 3 Butanediol <=> H+ + NADH + R Acetoin  (cytosol)
   Genes: WP_003558955.1

2. Acetoin dehydrogenase (ACTD), EC 1.1.1.303
   NAD+ + R Acetoin => H+ + NADH + Diacetyl  (cytosol)
   Genes: WP_040472643.1

3. Acetoin dehydrogenase (ACTDa)
   NADP+ + R Acetoin => H+ + NADPH + Diacetyl  (cytosol)
   Genes: WP_040472643.1

4. Butyrate kinase (BUTKr), EC 2.7.2.7
   ATP + Butyrate (n-C4:0) => ADP + Butanoyl phosphate  (cytosol)

5. Phosphate butyryltransferase (PBUTT), EC 2.3.1.19
   Butanoyl-CoA + Phosphate <=> CoA + Butanoyl phosphate  (cytosol)
   Genes: WP_004561692.1

6. HCO3 equilibration reaction (HCO3E), EC 4.2.1.1
   CO2 + H2O <=> H+ + Bicarbonate  (cytosol)
   Genes: none (spontaneous)